One subsystem of Lactobacillus rhamnosus strain 893_LRHA (Tjmoutinho/Lactobacillus), a genome-scale metabolic model of Lacticaseibacillus rhamnosus: 3 reactions and 2 genes.
The model file names no subsystems; reactions are grouped by the subsystem or pathway that their identifiers have in BiGG, VMH, KEGG or MetaCyc, so a group may be only a fragment of its pathway.

- NAD + 4-Hydroxy-5-phenyltetrahydro-1,3-oxazin-2-one <=> NADH + H+ + 5-Phenyl-1,3-oxazinane-2,4-dione in the cytosol. 4-hydroxy-5-phenyltetrahydro-1,3-oxazin-2-one:NAD+ oxidoreductase (EC 1.1.1.1), encoded by 47715__SBML_DOTqSBML_DOT__peg_._1356 or 47715__SBML_DOTqSBML_DOT__peg_._827.
- NADH + H+ + Aldophosphamide <=> NAD + Alcophosphamide in the cytosol. alcophosphamide:NAD+ oxidoreductase (EC 1.1.1.1), encoded by 47715__SBML_DOTqSBML_DOT__peg_._1356 or 47715__SBML_DOTqSBML_DOT__peg_._827.
- NAD + 2-Phenyl-1,3-propanediol monocarbamate <=> NADH + H+ + 3-Carbamoyl-2-phenylpropionaldehyde in the cytosol. 2-phenyl-1,3-propanediol monocarbamate:NAD+ oxidoreductase (EC 1.1.1.1), encoded by 47715__SBML_DOTqSBML_DOT__peg_._1356 or 47715__SBML_DOTqSBML_DOT__peg_._827.

Genes: 47715__SBML_DOTqSBML_DOT__peg_._1356, 47715__SBML_DOTqSBML_DOT__peg_._827

Subsystem: Drug metabolism - cytochrome P450